One subsystem of AGORA2 Streptococcus pneumoniae gamPNI0373, a genome-scale metabolic model of Streptococcus pneumoniae gamPNI0373, version 2.01: 39 reactions and 21 genes.

1. CDP-glycerol polyglycerophosphate glycerophosphotransferase
   N-Acetyl-beta-D-mannosaminyl-1,4-N-acetyl-D- glucosaminyldiphosphoundecaprenol + 45 CDPglycerol ⇌ 45 CMP + 45 H+ + Prenol-45n teichoic acid  (cytosol)

2. D-alanine-polyphosphoribitol ligase
   45 D-alanine + 45 ATP + Prenol-45n teichoic acid → 45 AMP + 45 H2O + 45 Diphosphate + Prenol-45n teichoic acid-alanine substituted  (cytosol)
   Genes: HMPREF1038_RS10740 and HMPREF1038_RS10730 and HMPREF1038_RS10745 and HMPREF1038_RS10735

3. Teichoic acid D-alanine substituted export
   Peptidoglycan polymer (n-1 subunits) + Prenol-45n teichoic acid-alanine substituted ⇌ glycerol teichoic acid (n=45), linked, D-ala substituted + Undecaprenyl phosphate  (cytosol)

4. UDP-N-acetylglucosamine:undecaprenylphosphate N-acetylglucosamine -1-phosphate transferase, EC 2.7.8.33
   UDP-N-acetyl-alpha-D-glucosamine(2-) + Undecaprenyl phosphate → UMP + Undecaprenyl diphospho N-acetyl-glucosamine  (cytosol)

5. Minor teichoic acid synthesis (n=30)
   H2O + 30 UDP-N-acetyl-D-galactosamine(2-) + 30 UDPglucose ⇌ minor teichoic acid (acetylgalactosamine glucose phosphate, n=30) + 30 UDP + 30 UMP  (cytosol)

6. phospho-N-acetylmuramoyl-pentapeptide-transferase (gamma-glutamate), EC 2.7.8.13
   UDP-N-acetylmuramoyl-L-alanyl-gamma-D-glutamyl-L-lysyl-D-alanyl-D-alanine + Undecaprenyl phosphate → Undecaprenyl-diphospho-N-acetylmuramoyl-L-alanyl-gamma-D-glutamyl-L-lysyl-D-alanyl-D-alanine + UMP  (cytosol)
   Genes: HMPREF1038_RS01900

7. UDP-N-acetylglucosamine-N-acetylmuramyl-(pentapeptide)pyrophosphoryl-undecaprenol N-acetylglucosamine transferase, EC 2.4.1.227
   Undecaprenyl-diphospho-N-acetylmuramoyl-L-alanyl-gamma-D-glutamyl-L-lysyl-D-alanyl-D-alanine + UDP-N-acetyl-alpha-D-glucosamine(2-) → H+ + Undecaprenyl-diphospho-N-acetylmuramoyl-(N-acetylglucosamine)-L-alanyl-gamma-D-glutamyl-L-lysyl-D-alanyl-D-alanine + UDP  (cytosol)
   Genes: HMPREF1038_RS03510

8. glutamine synthetase (uaaGgla), EC 6.3.1.2
   ATP + Ammonium + Undecaprenyl-diphospho-N-acetylmuramoyl-(N-acetylglucosamine)-L-alanyl-gamma-D-glutamyl-L-lysyl-D-alanyl-D-alanine → ADP + H+ + phosphate + Undecaprenyl-diphospho-N-acetylmuramoyl-(N-acetylglucosamine)-L-alanyl-D-isoglutaminyl-L-lysyl-D-alanyl-D-alanine  (cytosol)
   Genes: HMPREF1038_RS02635

9. phospho-N-acetylmuramoyl-pentapeptide-transferase (meso-2,6-diaminopimelate), EC 2.7.8.13
   Undecaprenyl phosphate + UDP-N-acetylmuramoyl-L-alanyl-D-glutamyl-meso-2,6-diaminopimeloyl-D-alanyl-D-alanine → Undecaprenyl-diphospho-N-acetylmuramoyl-L-alanyl-D-glutamyl-meso-2,6-diaminopimeloyl-D-alanyl-D-alanine + UMP  (cytosol)
   Genes: HMPREF1038_RS01900

10. UDP-N-acetylglucosamine-N-acetylmuramyl-(pentapeptide)pyrophosphoryl-undecaprenol N-acetylglucosamine transferase, EC 2.4.1.227
   UDP-N-acetyl-alpha-D-glucosamine(2-) + Undecaprenyl-diphospho-N-acetylmuramoyl-L-alanyl-D-glutamyl-meso-2,6-diaminopimeloyl-D-alanyl-D-alanine → H+ + Undecaprenyl-diphospho-N-acetylmuramoyl-(N-acetylglucosamine)-L-ala-D-glu-meso-2,6-diaminopimeloyl-D-ala-D-ala + UDP  (cytosol)
   Genes: HMPREF1038_RS03510

11. glutamine synthetase (uaagmda), EC 6.3.1.2
   ATP + Ammonium + Undecaprenyl-diphospho-N-acetylmuramoyl-(N-acetylglucosamine)-L-ala-D-glu-meso-2,6-diaminopimeloyl-D-ala-D-ala → ADP + H+ + phosphate + Undecaprenyl-diphospho-N-acetylmuramoyl-(N-acetylglucosamine)-L-alanyl-D-glutaminyl-meso-2,6-diaminopimeloyl-D-alanyl-D-alanine  (cytosol)
   Genes: HMPREF1038_RS02635

12. Peptidoglycan subunit synthesis
   Peptidoglycan polymer (n-1 subunits) + H+ + Undecaprenyl-diphospho-N-acetylmuramoyl-(N-acetylglucosamine)-L-ala-D-glu-meso-2,6-diaminopimeloyl-D-ala-D-ala → Peptidoglycan polymer (n subunits) + CO2 + Undecaprenyl diphosphate  (cytosol)
   Genes: HMPREF1038_RS10370 or HMPREF1038_RS02070 or HMPREF1038_RS09855

13. undecaprenyl-diphosphatase, EC 3.6.1.27
   H2O + Undecaprenyl diphosphate → H+ + phosphate + Undecaprenyl phosphate  (cytosol)
   Genes: HMPREF1038_RS02465

14. Teichoic acid glucose substituted export
   Peptidoglycan polymer (n-1 subunits) + Prenol-45n teichoic acid-glucose substituted ⇌ glycerol teichoic acid (n=45), linked, glucose substituted + Undecaprenyl phosphate  (cytosol)

15. Teichoic acid unsubstituted export
   Peptidoglycan polymer (n-1 subunits) + Prenol-45n teichoic acid ⇌ glycerol teichoic acid (n=45), linked, unsubstituted + Undecaprenyl phosphate  (cytosol)

16. Polyglycerol-phosphate alpha-glucosyltransferase
   Prenol-45n teichoic acid + 45 UDPglucose ⇌ 45 H+ + Prenol-45n teichoic acid-glucose substituted + 45 UDP  (cytosol)

17. glucosamine-1-phosphate N-acetyltransferase, EC 2.3.1.157
   Acetyl-CoA + D-Glucosamine 1-phosphate → N-Acetyl-D-glucosamine 1-phosphate + CoA + H+  (cytosol)
   Genes: 697283.3.998_5_4.peg

18. glutamine synthetase (uaaAgld), EC 6.3.1.2
   ATP + Ammonium + Undecaprenyl-diphospho-N-acetylmuramoyl-(N-acetylglucosamine)-L-alanyl-D-glutamyl-L-lysyl-D-alanyl-D-alanine → ADP + H+ + phosphate + Undecaprenyl-diphospho-N-acetylmuramoyl-(N-acetylglucosamine)-L-alanyl-D-glutaminyl-L-lysyl-D-alanyl-D-alanine  (cytosol)
   Genes: HMPREF1038_RS02635

19. Hexadecanoyl(palmitoyl)-glycerol-3-phosphate O-acyltransferase
   Glycerol 3-phosphate + fa6coa,Iso-C16:0 CoA Isohexadecanoyl-CoA ⇌ 1-hexadecanoyl-sn-glycerol 3-phosphate + CoA  (cytosol)
   Genes: HMPREF1038_RS04250 and HMPREF1038_RS00495

20. phosphoglucosamine mutase, EC 5.4.2.10
   D-Glucosamine 1-phosphate ⇌ D-Glucosamine 6-phosphate  (cytosol)
   Genes: 697283.3.1528_3.peg

21. Stearoyl-glycerol-3-phosphate O-acyltransferase
   Glycerol 3-phosphate + Stearoyl-CoA (n-C18:0CoA) → 1-octadecanoyl-sn-glycerol 3-phosphate + CoA  (cytosol)
   Genes: HMPREF1038_RS00495 and HMPREF1038_RS04250

22. Tetradecanoyl-CoA(myristoyl)-glycerol-3-phosphate O-acyltransferase
   Glycerol 3-phosphate + Tetradecanoyl-CoA (n-C14:0CoA) ⇌ 1-tetradecanoyl-sn-glycerol 3-phosphate + CoA  (cytosol)
   Genes: HMPREF1038_RS00495 and HMPREF1038_RS04250

23. DTDP-4-Dehydrorhamnose 3, 5-Epimerase, EC 5.1.3.13
   dTDP-4-dehydro-6-deoxy-alpha-D-glucose(2-) → dTDP-4-dehydro-6-deoxy-L-mannose(2-)  (cytosol)
   Genes: HMPREF1038_RS02035

24. Myristoyl-lipoteichoic acid synthesis n=24 unlinked D-alanine substituted
   24 D-alanine + 24 ATP + Myristoyllipoteichoic acid (n=24), linked, unsubstituted → 24 AMP + 24 H2O + Myristoyllipoteichoic acid (n=24), linked, D-alanine substituted + 24 Diphosphate  (cytosol)
   Genes: HMPREF1038_RS10730

25. Palmitoyl-lipoteichoic acid synthesis n=24 unlinked D-alanine substituted
   24 D-alanine + 24 ATP + Palmitoyllipoteichoic acid (n=24), linked, unsubstituted → 24 AMP + 24 H2O + Palmitoyllipoteichoic acid (n=24), linked, D-alanine substituted + 24 Diphosphate  (cytosol)
   Genes: HMPREF1038_RS10730

26. Stearoyl-lipoteichoic acid synthesis n=24 unlinked D-alanine substituted
   24 D-alanine + 24 ATP + Stearoyllipoteichoic acid (n=24), linked, unsubstituted → 24 AMP + 24 H2O + 24 Diphosphate + Stearoyllipoteichoic acid (n=24), linked, D-alanine substituted  (cytosol)
   Genes: HMPREF1038_RS10730

27. Anteisopentadecanoyl-lipoteichoic acid synthesis n=24 unlinked D-alanine substituted
   Anteisopentadecanoyllipoteichoic acid (n=24), linked, unsubstituted + 24 D-alanine + 24 ATP → Anteisopentadecanoyllipoteichoic acid (n=24), linked, D-alanine substituted + 24 AMP + 24 H2O + 24 Diphosphate  (cytosol)
   Genes: HMPREF1038_RS10730

28. Anteisoheptadecanoyl-lipoteichoic acid synthesis n=24 unlinked D-alanine substituted
   Anteisoheptadecanoyllipoteichoic acid (n=24), linked, unsubstituted + 24 D-alanine + 24 ATP → Anteisoheptadecanoyllipoteichoic acid (n=24), linked, D-alanine substituted + 24 AMP + 24 H2O + 24 Diphosphate  (cytosol)
   Genes: HMPREF1038_RS10730

29. Isotetradecanoyl-lipoteichoic acid synthesis n=24 unlinked D-alanine substituted
   24 D-alanine + 24 ATP + Isotetradecanoyllipoteichoic acid (n=24), linked, unsubstituted → 24 AMP + 24 H2O + Isotetradecanoyllipoteichoic acid (n=24), linked, D-alanine substituted + 24 Diphosphate  (cytosol)
   Genes: HMPREF1038_RS10730

30. Isopentadecanoyl-lipoteichoic acid synthesis n=24 unlinked D-alanine substituted
   24 D-alanine + 24 ATP + Isopentadecanoyllipoteichoic acid (n=24), linked, unsubstituted → 24 AMP + 24 H2O + Isopentadecanoyllipoteichoic acid (n=24), linked, D-alanine substituted + 24 Diphosphate  (cytosol)
   Genes: HMPREF1038_RS10730

31. Isohexadecanoyl-lipoteichoic acid synthesis n=24 unlinked D-alanine substituted
   24 D-alanine + 24 ATP + Isohexadecanoyllipoteichoic acid (n=24), linked, unsubstituted → 24 AMP + 24 H2O + Isohexadecanoyllipoteichoic acid (n=24), linked, D-alanine substituted + 24 Diphosphate  (cytosol)
   Genes: HMPREF1038_RS10730

32. Isoheptadecanoyl-lipoteichoic acid synthesis n=24 unlinked D-alanine substituted
   24 D-alanine + 24 ATP + Isoheptadecanoyllipoteichoic acid (n=24), linked, unsubstituted → 24 AMP + 24 H2O + Isoheptadecanoyllipoteichoic acid (n=24), linked, D-alanine substituted + 24 Diphosphate  (cytosol)
   Genes: HMPREF1038_RS10730

33. UDP-N-acetylenolpyruvoylglucosamine reductase, EC 1.1.1.158
   H+ + NADPH + UDP-N-acetyl-3-O-(1-carboxyvinyl)-D-glucosamine → NADP+ + UDP-N-acetylmuramate  (cytosol)
   Genes: HMPREF1038_RS06735

34. UDP-N-acetylmuramoyl-L-alanine synthetase, EC 6.3.2.8
   L-alanine + ATP + UDP-N-acetylmuramate → ADP + H+ + phosphate + UDP-N-acetylmuramoyl-L-alanine  (cytosol)
   Genes: HMPREF1038_RS07350

35. UDP-N-acetylmuramoyl-L-alanyl-D-glutamate synthetase, EC 6.3.2.9
   ATP + D-Glutamate + UDP-N-acetylmuramoyl-L-alanine → ADP + H+ + phosphate + UDP-N-acetylmuramoyl-L-alanyl-D-glutamate  (cytosol)
   Genes: HMPREF1038_RS03505

36. UDP-N-acetylmuramoyl-L-alanyl-D-glutamyl-meso-2,6-diaminopimelate synthetase, EC 6.3.2.13
   meso-2,6-Diaminoheptanedioate + ATP + UDP-N-acetylmuramoyl-L-alanyl-D-glutamate → ADP + H+ + phosphate + UDP-N-acetylmuramoyl-L-alanyl-D-gamma-glutamyl-meso-2,6-diaminopimelate  (cytosol)

37. UDP-N-acetylmuramoyl-L-alanyl-D-glutamyl-meso-2,6-diaminopimeloyl-D-alanyl-D-alanine synthetase, EC 6.3.2.15
   D-Alanyl-D-alanine + ATP + UDP-N-acetylmuramoyl-L-alanyl-D-gamma-glutamyl-meso-2,6-diaminopimelate → ADP + H+ + phosphate + UDP-N-acetylmuramoyl-L-alanyl-D-glutamyl-meso-2,6-diaminopimeloyl-D-alanyl-D-alanine  (cytosol)

38. Undecaprenyl diphosphate synthase, EC 2.5.1.31
   Farnesyl diphosphate + 8 Isopentenyl diphosphate → 8 Diphosphate + Undecaprenyl diphosphate  (cytosol)
   Genes: HMPREF1038_RS01555

39. URFGTT, EC 2.1.1.-
   2-Octaprenyl-6-methoxy-1,4-benzoquinone + S-Adenosyl-L-methionine → 2-Octaprenyl-3-methyl-6-methoxy-1,4-benzoquinone + S-Adenosyl-L-homocysteine + H+  (cytosol)
   Genes: 697283.3.1546_13.peg

Subsystem: Cell wall biosynthesis